Pathway: Pathogenic Escherichia coli infection - Salmonella enterica subsp. enterica serovar Schwarzengrund
KEGG pathway sew05130
Organism: Salmonella enterica subsp. enterica serovar Schwarzengrund (Prokaryotes > Bacteria > Enterobacteria > Salmonella)
Projected from a reference pathway through KEGG orthologs, so not all of it need apply to this organism.
Class: Human Diseases > Infectious disease: bacterial

[Genes]
* gapA (SeSA_A1384): glyceraldehyde-3-phosphate dehydrogenase [K00134; EC 1.2.1.12]
* gap (SeSA_A2179): glyceraldehyde-3-phosphate dehydrogenase, type I [K00134; EC 1.2.1.12]
* eprI (SeSA_A1502): type III secretion apparatus needle protein [K03221]
* eprI (SeSA_A3026): type III secretion apparatus needle protein [K03221]
* SeSA_A3025: protein PrgJ [K22487]
